One subsystem of Automatically generated model for Zebrafish-Liver-dko - Zebrafish-Liver-dko (SimonLammmm/ad-pd-retinoid), a genome-scale metabolic model of an organism or community that the file does not name: 4 reactions.
The model file names no subsystems; reactions are grouped by the subsystem or pathway that their identifiers have in BiGG, VMH, KEGG or MetaCyc, so a group may be only a fragment of its pathway.

1. Palmitate:CoA ligase (AMP-forming) [cytosol], EC 6.2.1.3
   ATP [cytoplasm] + CoA [cytoplasm] + Hexadecanoate (n-C16:0) [membrane] ⇌ Diphosphate [cytoplasm] + AMP [cytoplasm] + Palmitoyl-CoA (n-C16:0CoA) [membrane]
   KEGG R01280

2. fatty-acid--CoA ligase [cytosol], EC 6.2.1.3
   ATP + CoA + Arachidic acid → Diphosphate + AMP + Arachidyl-CoA  (cytoplasm)
   KEGG R01280

3. Linolenate:CoA ligase (AMP-forming) [mitochondrial outer membrane], EC 6.2.1.3
   ATP [cytoplasm] + CoA [cytoplasm] + Linolenate [membrane] ⇌ Diphosphate [cytoplasm] + AMP [cytoplasm] + Lnlncacoa c [membrane]

4. Linoenate:CoA ligase (AMP-forming) [mitochondrial outer membrane], EC 6.2.1.3
   ATP [cytoplasm] + CoA [cytoplasm] + Linoleate [membrane] ⇌ Diphosphate [cytoplasm] + AMP [cytoplasm] + Lnlccoa c [membrane]

Subsystem: Fatty acid activation